# RNA polymerase - Polaribacter sp. ALD11
KEGG pathway poa03020
Organism: Polaribacter sp. ALD11 (Prokaryotes > Bacteria > Bacteroidota > Polaribacter)
Genes are placed on KEGG's reference pathway by orthology. The organism may not use every step.
Only part of this genome's gene assignments is listed here.
Class: Genetic Information Processing > Transcription

## Genes
* CW731_14910: DNA-directed RNA polymerase subunit alpha [K03040; EC 2.7.7.6]
* rpoB (CW731_06535): DNA-directed RNA polymerase subunit beta [K03043; EC 2.7.7.6]
* rpoC (CW731_06530): DNA-directed RNA polymerase subunit beta' [K03046; EC 2.7.7.6]
